Metabolic pathways - Xenopus laevis (African clawed frog) (part 7 of 15)
KEGG pathway xla01100
Organism: Xenopus laevis (African clawed frog) (Eukaryotes > Animals > Amphibians > Anura)
Derived from the reference map by orthology, which does not show that the pathway is active here.

De novo pyrimidine biosynthesis, glutamine (+ PRPP) => UMP (module M00051, partly present)
Step 2: Carbamoyl phosphate <=> N-Carbamoyl-L-aspartate. Carbamoyl phosphate + L-Aspartate <=> Orthophosphate + N-Carbamoyl-L-aspartate (R01397, EC 2.1.3.2). Catalysed by carbamoyl-phosphate synthase / aspartate carbamoyltransferase / dihydroorotase: cad.L.
Step 3: N-Carbamoyl-L-aspartate <=> (S)-Dihydroorotate. (S)-Dihydroorotate + H2O <=> N-Carbamoyl-L-aspartate (R01993, EC 3.5.2.3). Catalysed by carbamoyl-phosphate synthase / aspartate carbamoyltransferase / dihydroorotase: cad.L.
Step 4: (S)-Dihydroorotate <=> Orotate. (S)-Dihydroorotate + Quinone <=> Orotate + Hydroquinone (R01868, EC 1.3.5.2). Catalysed by dihydroorotate dehydrogenase: dhodh.L (432093).
Step 5: Orotate + 5-Phospho-alpha-D-ribose 1-diphosphate <=> Orotidine 5'-phosphate. Orotidine 5'-phosphate + Diphosphate <=> Orotate + 5-Phospho-alpha-D-ribose 1-diphosphate (R01870, EC 2.4.2.10). Catalysed by uridine monophosphate synthetase: umps.L (494728).
Step 6: Orotidine 5'-phosphate <=> UMP. Orotidine 5'-phosphate <=> UMP + CO2 (R00965, EC 4.1.1.23). Catalysed by uridine monophosphate synthetase: umps.L.

Malonate semialdehyde pathway, propanoyl-CoA => acetyl-CoA (module M00013, partly present)
Step 1: Propanoyl-CoA <=> Propenoyl-CoA. Electron-transferring flavoprotein + Propanoyl-CoA <=> Reduced electron-transferring flavoprotein + Propenoyl-CoA (R04432, EC 1.3.8.1). Catalysed by butyryl-CoA dehydrogenase: acads.L. Alternatively: Propanoyl-CoA + Oxygen <=> Propenoyl-CoA + Hydrogen peroxide (R12356, EC 1.3.3.6). Catalysed by acyl-CoA oxidase: acox3.L, acox1.S, acox1.L.
Step 2: Propenoyl-CoA <=> 3-Hydroxypropionyl-CoA. 3-Hydroxypropionyl-CoA <=> Propenoyl-CoA + H2O (R03045, EC 4.2.1.17). Catalysed by enoyl-CoA hydratase: echs1.L; enoyl-CoA hydratase / 3-hydroxyacyl-CoA dehydrogenase / 3,2-trans-enoyl-CoA isomerase: ehhadh.S; enoyl-CoA hydratase / long-chain 3-hydroxyacyl-CoA dehydrogenase: hadha.L, hadha.S.
Step 3: 3-Hydroxypropionyl-CoA <=> 3-Hydroxypropanoate. 3-Hydroxypropanoate + CoA <=> 3-Hydroxypropionyl-CoA + H2O (R03158, EC 3.1.2.4). Catalysed by 3-hydroxyisobutyryl-CoA hydrolase: hibch.L (100037216), hibch.S (108702296).
Step 4: 3-Hydroxypropanoate <=> 3-Oxopropanoate. Reaction R01608. No gene is listed for this step.
Step 5: 3-Oxopropanoate <=> Acetyl-CoA. 3-Oxopropanoate + CoA + NAD+ <=> Acetyl-CoA + CO2 + NADH + H+ (R00705, EC 1.2.1.18, 1.2.1.27). Catalysed by malonate-semialdehyde dehydrogenase (acetylating) / methylmalonate-semialdehyde dehydrogenase: aldh6a1.S (734217), aldh6a1.L (734956). Alternatively: 3-Oxopropanoate + CoA + NADP+ <=> Acetyl-CoA + CO2 + NADPH + H+ (R00706, EC 1.2.1.18). Catalysed by malonate-semialdehyde dehydrogenase (acetylating) / methylmalonate-semialdehyde dehydrogenase: aldh6a1.S, aldh6a1.L.

Heme biosynthesis, bacteria, glutamyl-tRNA => coproporphyrin III => heme (module M00926, partly present)
Step 1: L-Glutamyl-tRNA(Glu) <=> (S)-4-Amino-5-oxopentanoate. Reaction R04109. No gene is listed for this step.
Step 2: (S)-4-Amino-5-oxopentanoate <=> 5-Aminolevulinate. Reaction R02272. No gene is listed for this step.
Step 3: 5-Aminolevulinate <=> Porphobilinogen. Reaction R00036 (alad.L, alad.S), as in step 2 of module M00868.
Step 4: Porphobilinogen <=> Hydroxymethylbilane. Reaction R00084 (hmbs.2.S, hmbs.L), as in step 3 of module M00868.
Step 5: Hydroxymethylbilane <=> Uroporphyrinogen III. Reaction R03165 (uros.L, uros.S), as in step 4 of module M00868.
Step 6: Uroporphyrinogen III <=> Coproporphyrinogen III. Reaction R03197 (urod.S, urod.L), as in step 5 of module M00868.
Step 7: Coproporphyrinogen III <=> Coproporphyrin III. Coproporphyrinogen III + 3 Oxygen <=> Coproporphyrin III + 3 Hydrogen peroxide (R04178, EC 1.3.3.15). Catalysed by protoporphyrinogen/coproporphyrinogen III oxidase: ppox.L.
Step 8: Coproporphyrin III <=> Fe-coproporphyrin III. Fe-coproporphyrin III + 2 H+ <=> Coproporphyrin III + Fe2+ (R11329, EC 4.99.1.9). Catalysed by protoporphyrin/coproporphyrin ferrochelatase: fech.S, fech.L.
Step 9: Fe-coproporphyrin III <=> Heme. Reaction R11522. No gene is listed for this step.

NAD biosynthesis, aspartate => quinolinate => NAD (module M00115, partly present)
Step 1: L-Aspartate <=> Iminoaspartate. L-Aspartate + NAD+ <=> Iminoaspartate + NADH + H+ (R07410, EC 1.4.1.21). Catalysed by aspartate dehydrogenase: aspdh.S (108697271). Alternatively: L-Aspartate + NADP+ <=> Iminoaspartate + NADPH + H+ (R07407, EC 1.4.1.21). Catalysed by aspartate dehydrogenase: aspdh.S.
Step 2: Iminoaspartate <=> Quinolinate. Reaction R04292. No gene is listed for this step.
Step 3: Quinolinate <=> Nicotinate D-ribonucleotide. Reaction R03348 (qprt.L), as in step 7 of module M00912.
Step 4: Nicotinate D-ribonucleotide <=> Deamino-NAD+. Reaction R03005 (nmnat1.L, nmnat2.L, nmnat2.S), as in step 8 of module M00912.
Step 5: Deamino-NAD+ <=> NAD+. Reaction R00257 (nadsyn1.L), as in step 9 of module M00912.

Lipoic acid biosynthesis, plants and bacteria, octanoyl-ACP => dihydrolipoyl-E2/H (module M00881, partly present)
Step 1: Octanoyl-[acp] <=> [Lipoyl-carrier protein E2]-N6-octanoyl-L-lysine. Octanoyl-[acp] + Lipoyl-carrier protein E2 <=> [Lipoyl-carrier protein E2]-N6-octanoyl-L-lysine + Acyl-carrier protein (R12427, EC 2.3.1.181). Catalysed by lipoyltransferase 1: lipt1.L.
Step 2: [Lipoyl-carrier protein E2]-N6-octanoyl-L-lysine <=> Enzyme N6-(dihydrolipoyl)lysine. [Lipoyl-carrier protein E2]-N6-octanoyl-L-lysine + [Fe-S] cluster scaffold protein carrying a [4Fe-4S]2+ cluster + 2 S-Adenosyl-L-methionine + 2 Reduced [2Fe-2S] ferredoxin + 8 H+ <=> Enzyme N6-(dihydrolipoyl)lysine + [Fe-S] cluster scaffold protein + 2 Hydrogen sulfide + 4 Fe2+ + 2 L-Methionine + 2 5'-Deoxyadenosine + 2 Oxidized [2Fe-2S] ferredoxin (R12423, EC 2.8.1.8). Catalysed by lipoyl synthase: lias.S.
Step 3: From the substrate of step 1: Octanoyl-[acp] <=> [Glycine cleavage system H]-N6-octanoyl-L-lysine. Reaction R12428 (lipt2.S), as in step 1 of module M00883.
Step 4: [Glycine cleavage system H]-N6-octanoyl-L-lysine <=> Dihydrolipoylprotein. Reaction R12424 (lias.S), as in step 2 of module M00883.

Betaine degradation, bacteria, betaine => pyruvate (module M00975, partly present)
Step 1: Betaine <=> N,N-Dimethylglycine. Reaction R13016. No gene is listed for this step.
Step 2: N,N-Dimethylglycine <=> Sarcosine. Reaction R01565 (dmgdh.L), as in step 2 of module M00974.
Step 3: Sarcosine <=> Glycine. Sarcosine + H2O + Oxygen <=> Glycine + Formaldehyde + Hydrogen peroxide (R00610, EC 1.5.3.1). Catalysed by sarcosine oxidase / L-pipecolate oxidase: pipox.L (735186).
Step 4: Glycine <=> L-Serine. Reaction R00945 (shmt2.S, shmt1.L, shmt2.L), as in step 1 of module M00141.
Step 5: L-Serine <=> Pyruvate. L-Serine <=> Pyruvate + Ammonia (R00220, EC 4.3.1.17, 4.3.1.19). Catalysed by threonine dehydratase: srr.S (108703378); L-serine/L-threonine ammonia-lyase: sds.S (100036931), sds.L (100036942), sdsl.S (398771).

C21-Steroid hormone biosynthesis, progesterone => corticosterone/aldosterone (module M00108, partly present)
Step 1: Progesterone <=> 11-Deoxycorticosterone. Progesterone + [Reduced NADPH---hemoprotein reductase] + Oxygen <=> 11-Deoxycorticosterone + [Oxidized NADPH---hemoprotein reductase] + H2O (R02213, EC 1.14.14.16). Catalysed by steroid 21-monooxygenase: cyp21a2.L.
Step 2: 11-Deoxycorticosterone <=> Corticosterone. 11-Deoxycorticosterone + 2 Reduced ferredoxin + Oxygen + 2 H+ <=> Corticosterone + 2 Oxidized ferredoxin + H2O (R03851, EC 1.14.15.4). Catalysed by steroid 11beta-monooxygenase: cyp11b1.L.
Step 3: Corticosterone <=> 18-Hydroxycorticosterone. Reaction R03262. No gene is listed for this step.
Step 4: 18-Hydroxycorticosterone <=> Aldosterone. Reaction R03263. No gene is listed for this step.

Conjugated bile acid biosynthesis, cholate => taurocholate/glycocholate (module M00106, partly present)
Step 1: Cholic acid <=> Choloyl-CoA. Reaction R02794. No gene is listed for this step.
Step 2: Choloyl-CoA <=> Taurocholate. Choloyl-CoA + Taurine <=> CoA + Taurocholate (R03720, EC 2.3.1.65). Catalysed by bile acid-CoA:amino acid N-acyltransferase: acnat1.L, baat.S, 121393106.
Step 3: From the product of step 1: Choloyl-CoA <=> Glycocholate. Choloyl-CoA + Glycine <=> CoA + Glycocholate (R03718, EC 2.3.1.65). Catalysed by bile acid-CoA:amino acid N-acyltransferase: acnat1.L, baat.S, 121393106.

Phosphatidylethanolamine (PE) biosynthesis, PA => PS => PE (module M00093, partly present)
Step 1: Phosphatidate <=> CDP-diacylglycerol. CTP + Phosphatidate <=> Diphosphate + CDP-diacylglycerol (R01799, EC 2.7.7.41). Catalysed by phosphatidate cytidylyltransferase: cds2.L (108711551), cds1.L (108711571), cds2.S (108712764).
Step 2: CDP-diacylglycerol <=> Phosphatidylserine. Reaction R01800. No gene is listed for this step.
Step 3: Phosphatidylserine <=> Phosphatidylethanolamine. Phosphatidylserine <=> Phosphatidylethanolamine + CO2 (R02055, EC 4.1.1.65). Catalysed by phosphatidylserine decarboxylase: pisd.S (108707108), pisdl.L (379065), pisd.L (447773).

UDP-GlcA biosynthesis, myo-inositol => GlcA => UDP-GlcA (module M00994, partly present)
Step 1: myo-Inositol <=> D-Glucuronate. myo-Inositol + Oxygen <=> D-Glucuronate + H2O (R01184, EC 1.13.99.1). Catalysed by inositol oxygenase: miox.L (446621), miox.S (447736).
Step 2: D-Glucuronate <=> D-Glucuronate 1-phosphate. ATP + D-Glucuronate <=> ADP + D-Glucuronate 1-phosphate (R01476, EC 2.7.1.43). Catalysed by glucuronokinase: XB5896631.L (108696417).
Step 3: D-Glucuronate 1-phosphate <=> UDP-glucuronate. Reaction R01381. No gene is listed for this step.

Further reactions
Obtusifoliol <=> 4alpha-Methyl-5alpha-ergosta-8,14,24(28)-trien-3beta-ol. Obtusifoliol + 3 [Reduced NADPH---hemoprotein reductase] + 3 Oxygen <=> 4alpha-Methyl-5alpha-ergosta-8,14,24(28)-trien-3beta-ol + Formate + 3 [Oxidized NADPH---hemoprotein reductase] + 4 H2O (R05731, EC 1.14.14.154). Catalysed by sterol 14alpha-demethylase: cyp51a1.L, cyp51a1.S.
4alpha-Methyl-5alpha-ergosta-8,14,24(28)-trien-3beta-ol <=> 4alpha-Methylfecosterol. 4alpha-Methyl-5alpha-ergosta-8,14,24(28)-trien-3beta-ol + NADPH + H+ <=> 4alpha-Methylfecosterol + NADP+ (R07483, EC 1.3.1.70). Catalysed by Delta14-sterol reductase: tm7sf2.L.
4alpha-Methylfecosterol <=> 24-Methylenelophenol (R07484, EC 5.3.3.5). Catalysed by cholestenol Delta-isomerase: ebp.S, ebp.L.
Delta7-Avenasterol <=> 5-Dehydroavenasterol. Delta7-Avenasterol + 2 Ferrocytochrome b5 + Oxygen + 2 H+ <=> 5-Dehydroavenasterol + 2 Ferricytochrome b5 + 2 H2O (R07486, EC 1.14.19.20). Catalysed by Delta7-sterol 5-desaturase: sc5d.S, sc5d.L.
5-Dehydroavenasterol <=> Isofucosterol (R07487, EC 1.3.1.21). Catalysed by 7-dehydrocholesterol reductase: dhcr7.S, dhcr7.L.
Isofucosterol <=> beta-Sitosterol. Isofucosterol + NADPH + H+ <=> beta-Sitosterol + NADP+ (R07488, EC 1.3.1.-). Catalysed by Delta24-sterol reductase: dhcr24.L, dhcr24.S.
Episterol <=> 5-Dehydroepisterol. Episterol + 2 Ferrocytochrome b5 + Oxygen + 2 H+ <=> 5-Dehydroepisterol + 2 Ferricytochrome b5 + 2 H2O (R07491, EC 1.14.19.20). Catalysed by Delta7-sterol 5-desaturase: sc5d.S, sc5d.L.
5-Dehydroepisterol <=> 24-Methylenecholesterol (R07492, EC 1.3.1.21). Catalysed by 7-dehydrocholesterol reductase: dhcr7.S, dhcr7.L.
24-Methylenecholesterol <=> Campesterol. 24-Methylenecholesterol + NADPH + H+ <=> Campesterol + NADP+ (R07493, EC 1.3.1.-). Catalysed by Delta24-sterol reductase: dhcr24.L, dhcr24.S.
(3S)-Citramalyl-CoA <=> Acetyl-CoA + Pyruvate (R00237, EC 4.1.3.25). Catalysed by (S)-citramalyl-CoA lyase: clybl.L (447169).
OPC8-CoA <=> trans-2-Enoyl-OPC8-CoA. OPC8-CoA + FAD <=> trans-2-Enoyl-OPC8-CoA + FADH2 (R07888, EC 1.3.3.6). Catalysed by acyl-CoA oxidase: acox3.L, acox1.S, acox1.L.
3-Oxo-OPC8-CoA <=> OPC6-CoA. OPC6-CoA + Acetyl-CoA <=> CoA + 3-Oxo-OPC8-CoA (R07891, EC 2.3.1.16). Catalysed by acetyl-CoA acyltransferase 1: acaa1.L.
OPC6-CoA <=> trans-2-Enoyl-OPC6-CoA. OPC6-CoA + FAD <=> trans-2-Enoyl-OPC6-CoA + FADH2 (R07892, EC 1.3.3.6). Catalysed by acyl-CoA oxidase: acox3.L, acox1.S, acox1.L.
3-Oxo-OPC6-CoA <=> OPC4-CoA. OPC4-CoA + Acetyl-CoA <=> CoA + 3-Oxo-OPC6-CoA (R07895, EC 2.3.1.16). Catalysed by acetyl-CoA acyltransferase 1: acaa1.L.
OPC4-CoA <=> trans-2-Enoyl-OPC4-CoA. OPC4-CoA + FAD <=> trans-2-Enoyl-OPC4-CoA + FADH2 (R07896, EC 1.3.3.6). Catalysed by acyl-CoA oxidase: acox3.L, acox1.S, acox1.L.
3-Oxo-OPC4-CoA <=> (+)-7-Isojasmonic acid CoA. (+)-7-Isojasmonic acid CoA + Acetyl-CoA <=> CoA + 3-Oxo-OPC4-CoA (R07899, EC 2.3.1.16). Catalysed by acetyl-CoA acyltransferase 1: acaa1.L.
Pyruvate <=> Oxaloacetate. ATP + Pyruvate + HCO3- <=> ADP + Orthophosphate + Oxaloacetate (R00344, EC 6.4.1.1). Catalysed by pyruvate carboxylase: 108715122, pc.L (398811).
Citrate <=> Acetyl-CoA. ATP + Citrate + CoA <=> ADP + Orthophosphate + Acetyl-CoA + Oxaloacetate (R00352, EC 2.3.3.8). Catalysed by ATP citrate (pro-S)-lyase: acly.S (495086), acly.L (495316).
(2S)-Ethylmalonyl-CoA <=> (2R)-Ethylmalonyl-CoA (R09979, EC 5.1.99.1). Catalysed by methylmalonyl-CoA/ethylmalonyl-CoA epimerase: mcee.S.
2-Oxoglutarate <=> L-Glutamate. L-Glutamate + NADP+ + H2O <=> 2-Oxoglutarate + Ammonia + NADPH + H+ (R00248, EC 1.4.1.3). Catalysed by glutamate dehydrogenase (NAD(P)+): glud1.L (108696283), glud1.S (446858).
D-Erythrose 4-phosphate + Glycerone phosphate <=> Sedoheptulose 1,7-bisphosphate. Sedoheptulose 1,7-bisphosphate <=> Glycerone phosphate + D-Erythrose 4-phosphate (R01829, EC 4.1.2.13). Catalysed by fructose-bisphosphate aldolase, class I: aldob.L, aldoa.S, aldoa.L, aldoc.L, aldob.S.
3-Methyl-2-oxobutanoic acid <=> L-Valine. L-Valine + 2-Oxoglutarate <=> 3-Methyl-2-oxobutanoic acid + L-Glutamate (R01214, EC 2.6.1.42). Catalysed by branched-chain amino acid aminotransferase: bcat2.L, bcat1.L, bcat1.S.
(S)-3-Methyl-2-oxopentanoic acid <=> L-Isoleucine. L-Isoleucine + 2-Oxoglutarate <=> (S)-3-Methyl-2-oxopentanoic acid + L-Glutamate (R02199, EC 2.6.1.42). Catalysed by branched-chain amino acid aminotransferase: bcat2.L, bcat1.L, bcat1.S.
D-Glycerate <=> 2-Phospho-D-glycerate. D-Glycerate + ATP <=> 2-Phospho-D-glycerate + ADP (R08572, EC 2.7.1.165). Catalysed by glycerate 2-kinase: glyctk.L (108714617).
L-Glutamate <=> L-Glutamyl-tRNA(Glu). tRNA(Glu) + L-Glutamate + ATP <=> L-Glutamyl-tRNA(Glu) + Diphosphate + AMP (R05578, EC 6.1.1.17). Catalysed by glutamyl-tRNA synthetase: ears2.L (108701607), ears2.S (108703168); bifunctional glutamyl/prolyl-tRNA synthetase: eprs1.L (100158287), eprs1.S (100158438).
Malonyl-[acp] methyl ester <=> 3-Ketoglutaryl-[acp] methyl ester. Malonyl-[acp] methyl ester + Malonyl-[acyl-carrier protein] <=> 3-Ketoglutaryl-[acp] methyl ester + CO2 + Acyl-carrier protein (R10115, EC 2.3.1.179). Catalysed by 3-oxoacyl-[acyl-carrier-protein] synthase II: oxsm.S.
Glutaryl-[acp] methyl ester <=> 3-Ketopimeloyl-[acp] methyl ester. Glutaryl-[acp] methyl ester + Malonyl-[acyl-carrier protein] <=> 3-Ketopimeloyl-[acp] methyl ester + CO2 + Acyl-carrier protein (R10119, EC 2.3.1.179). Catalysed by 3-oxoacyl-[acyl-carrier-protein] synthase II: oxsm.S.
alpha-D-Sedoheptulopyranose 7-phosphate <=> 2-epi-5-epi-Valiolone. alpha-D-Sedoheptulopyranose 7-phosphate <=> 2-epi-5-epi-Valiolone + Orthophosphate (R10937, EC 4.2.3.152). Catalysed by 2-epi-5-epi-valiolone synthase: LOC100492806.L (108714718), 108715916.
Dodecanoyl-[acyl-carrier protein] <=> Dodecanoic acid. Dodecanoyl-[acyl-carrier protein] + H2O <=> Acyl-carrier protein + Dodecanoic acid (R04014, EC 3.1.2.21). Catalysed by medium-chain acyl-[acyl-carrier-protein] hydrolase: olah.L (108718823).
Uridine <=> alpha-D-Ribose 1-phosphate. Uridine + Orthophosphate <=> Uracil + alpha-D-Ribose 1-phosphate (R01876, EC 2.4.2.3). Catalysed by uridine phosphorylase: upp2.L (108701336), upp1.L (108718990), upp2.S (496317).
Riboflavin <=> FMN. ATP + Riboflavin <=> ADP + FMN (R00549, EC 2.7.1.26). Catalysed by riboflavin kinase: rfk.S (379356), rfk.L (447276).
FMN <=> FAD. ATP + FMN <=> Diphosphate + FAD (R00161, EC 2.7.7.2). Catalysed by FAD synthetase: flad1.L (432268).
5-Methoxy-2-methyl-3-(all-trans-polyprenyl)benzene-1,4-diol <=> 3-Demethylubiquinol. 5-Methoxy-2-methyl-3-(all-trans-polyprenyl)benzene-1,4-diol + Reduced acceptor + Oxygen <=> 3-Demethylubiquinol + Acceptor + H2O (R12067, EC 1.14.99.60). Catalysed by 3-demethoxyubiquinol 3-hydroxylase: coq7.L.
L-Cystathionine <=> L-Homocysteine. L-Cystathionine + H2O <=> L-Homocysteine + Ammonia + Pyruvate (R01286, EC 4.4.1.13). Catalysed by kynurenine---oxoglutarate transaminase / cysteine-S-conjugate beta-lyase / glutamine---phenylpyruvate transaminase: kyat3.S (108715667), kyat3.L (380432), kyat1.L (734936).
L-Homocysteine <=> L-Methionine. 5-Methyltetrahydrofolate + L-Homocysteine <=> Tetrahydrofolate + L-Methionine (R00946, EC 2.1.1.13). Catalysed by 5-methyltetrahydrofolate--homocysteine methyltransferase: mtr.L (108716652).
Cob(II)yrinate a,c diamide <=> Adenosyl cobyrinate a,c diamide. 2 ATP + 2 Cob(II)yrinate a,c diamide + [Reduced NADPH---hemoprotein reductase] <=> 2 Triphosphate + 2 Adenosyl cobyrinate a,c diamide + [Oxidized NADPH---hemoprotein reductase] (R12184, EC 2.5.1.17). Catalysed by cob(I)alamin adenosyltransferase: mmab.L (734828).
5-Carboxy-2-pentenoyl-CoA <=> (3S)-3-Hydroxyadipyl-CoA. 5-Carboxy-2-pentenoyl-CoA + H2O <=> (3S)-3-Hydroxyadipyl-CoA (R06942, EC 4.2.1.17). Catalysed by enoyl-CoA hydratase: echs1.L; enoyl-CoA hydratase / 3-hydroxyacyl-CoA dehydrogenase / 3,2-trans-enoyl-CoA isomerase: ehhadh.S; enoyl-CoA hydratase / long-chain 3-hydroxyacyl-CoA dehydrogenase: hadha.L, hadha.S.
(3S)-3-Hydroxyadipyl-CoA <=> 3-Oxoadipyl-CoA. (3S)-3-Hydroxyadipyl-CoA + NAD+ <=> 3-Oxoadipyl-CoA + NADH + H+ (R06941, EC 1.1.1.35). Catalysed by 3-hydroxyacyl-CoA dehydrogenase: hadh.L; enoyl-CoA hydratase / 3-hydroxyacyl-CoA dehydrogenase / 3,2-trans-enoyl-CoA isomerase: ehhadh.S.
D-Fructose 6-phosphate <=> D-Mannose 6-phosphate. D-Mannose 6-phosphate <=> D-Fructose 6-phosphate (R00772, EC 5.3.1.8). Catalysed by mannose-6-phosphate isomerase: mpi.L (108711318), mpi.S (733350).
L-Galactose <=> L-Galactono-1,4-lactone. L-Galactose + NAD+ <=> L-Galactono-1,4-lactone + NADH + H+ (R07675, EC 1.1.1.122). Catalysed by D-threo-aldose 1-dehydrogenase: hsd17b14.L (100189572).
Oxaloacetate <=> L-Aspartate. L-Aspartate + 2-Oxoglutarate <=> Oxaloacetate + L-Glutamate (R00355, EC 2.6.1.1). Catalysed by aspartate aminotransferase, cytoplasmic: 108697935, got1.S; aspartate aminotransferase, mitochondrial: got2.S, got2.L.
Pyruvate <=> L-Alanine. L-Alanine + 2-Oxoglutarate <=> Pyruvate + L-Glutamate (R00258, EC 2.6.1.2). Catalysed by alanine transaminase: gpt.S (108695476), gpt2.L (108714132), gpt2.S (108715485), gpt.L (444533).
L-Glutamate <=> N-Acetyl-L-glutamate. Acetyl-CoA + L-Glutamate <=> CoA + N-Acetyl-L-glutamate (R00259, EC 2.3.1.1). Catalysed by N-acetylglutamate synthase: nags.L (108700842), nags.S (108702180).
7,8-Dihydroneopterin 3'-triphosphate <=> 6-Carboxy-5,6,7,8-tetrahydropterin. 7,8-Dihydroneopterin 3'-triphosphate + H2O <=> 6-Carboxy-5,6,7,8-tetrahydropterin + Acetaldehyde + Triphosphate (R09959, EC 4.1.2.50). Catalysed by 6-pyruvoyltetrahydropterin/6-carboxytetrahydropterin synthase: pts.S, pts.L.
Acetate <=> Acetyl-CoA. ATP + Acetate + CoA <=> AMP + Diphosphate + Acetyl-CoA (R00235, EC 6.2.1.1). Catalysed by acetyl-CoA synthetase: acss2.L (108701066), acss1.L (108716615), acss1.S (108717782), acss2.2.S (108719722), acss2.2.L (443879).
2-Oxo-3-hydroxy-4-phosphobutanoate <=> O-Phospho-4-hydroxy-L-threonine. O-Phospho-4-hydroxy-L-threonine + 2-Oxoglutarate <=> 2-Oxo-3-hydroxy-4-phosphobutanoate + L-Glutamate (R05085, EC 2.6.1.52). Catalysed by phosphoserine aminotransferase: psat1.S, psat1.L.
Pyridoxine phosphate <=> Pyridoxal phosphate. Pyridoxine phosphate + Oxygen <=> Hydrogen peroxide + Pyridoxal phosphate (R00278, EC 1.4.3.5). Catalysed by pyridoxamine 5'-phosphate oxidase: pnpo.S (444757).
Thiamin monophosphate <=> Thiamine. Thiamin monophosphate + H2O <=> Thiamine + Orthophosphate (R02135, EC 3.1.3.1, 3.1.3.2). Catalysed by alkaline phosphatase: alpi.L, alpi.2.L, alpl.S, alpl.L; low molecular weight phosphotyrosine protein phosphatase: acp1.S (378647), acp1.L (496027).
Thiamine <=> Thiamin diphosphate. ATP + Thiamine <=> AMP + Thiamin diphosphate (R00619, EC 2.7.6.2). Catalysed by thiamine pyrophosphokinase: tpk1.L (108718980).
L-Tryptophan <=> Tryptamine. L-Tryptophan <=> Tryptamine + CO2 (R00685, EC 4.1.1.105, 4.1.1.28). Catalysed by aromatic-L-amino-acid/L-tryptophan decarboxylase: ddc.L.
2-trans,6-trans-Farnesal <=> Farnesoic acid. 2-trans,6-trans-Farnesal + NAD+ + H2O <=> Farnesoic acid + NADH + H+ (R08146, EC 1.2.1.3). Catalysed by aldehyde dehydrogenase (NAD+): aldh1b1.L, aldh16a1.L, aldh3a2.S, aldh2.L, aldh3a2.L, aldh16a1.S.
L-Threonine <=> 2-Oxobutanoate. L-Threonine <=> 2-Oxobutanoate + Ammonia (R00996, EC 4.3.1.19). Catalysed by threonine dehydratase: srr.S; L-serine/L-threonine ammonia-lyase: sds.S, sds.L, sdsl.S.
L-Cystathionine <=> L-Cysteine. L-Cystathionine + H2O <=> L-Cysteine + Ammonia + 2-Oxobutanoate (R01001, EC 4.4.1.1). Catalysed by cystathionine gamma-lyase: cth.S (108715515), cth.L (494673).
L-Tyrosine <=> Tyramine. L-Tyrosine <=> Tyramine + CO2 (R00736, EC 4.1.1.28). Catalysed by aromatic-L-amino-acid/L-tryptophan decarboxylase: ddc.L.
Ammonia <=> L-Glutamine. ATP + L-Glutamate + Ammonia <=> ADP + Orthophosphate + L-Glutamine (R00253, EC 6.3.1.2). Catalysed by glutamine synthetase: 108700639, glull.S (380593), glul.L (398556), glull.L (432308), glul.S (444294).
(2R)-3-Sulfolactate <=> 3-Sulfopyruvate. (2R)-3-Sulfolactate + NAD+ <=> 3-Sulfopyruvate + NADH + H+ (R07136, EC 1.1.1.37). Catalysed by malate dehydrogenase: mdh1.L, mdh1.S; malate dehydrogenase: mdh2.S, mdh2.L.
N-Acetylornithine <=> L-Ornithine. N-Acetylornithine + H2O <=> Acetate + L-Ornithine (R00669, EC 3.5.1.14). Catalysed by aminoacylase: acy1.2.L (399011), acy1.S (446741).
L-Aspartate <=> beta-Alanine. L-Aspartate <=> beta-Alanine + CO2 (R00489, EC 4.1.1.11, 4.1.1.15). Catalysed by glutamate decarboxylase: gad1.2.L, gad2.L, gad1.S, gad1.2.S, gad1.L; sulfinoalanine decarboxylase / aspartate 1-decarboxylase: csad.L (108708652), gadl1.L (108718936), gadl1.S (108719964).
Acetoacetate <=> (R)-3-Hydroxybutanoate. (R)-3-Hydroxybutanoate + NAD+ <=> Acetoacetate + NADH + H+ (R01361, EC 1.1.1.30). Catalysed by 3-hydroxybutyrate dehydrogenase: bdh1b.S (100127326), bdh1b.L (108716987), bdh1a.L (108716988).
Spermine <=> 3-Aminopropanal. Spermine + Oxygen + H2O <=> Spermidine + 3-Aminopropanal + Hydrogen peroxide (R09076, EC 1.5.3.16). Catalysed by spermine oxidase: smox.L (108697130), 108706499.
3-Aminopropanal <=> beta-Alanine. 3-Aminopropanal + NAD+ + H2O <=> beta-Alanine + NADH + H+ (R00904, EC 1.2.1.3, 1.2.1.5). Catalysed by aldehyde dehydrogenase (NAD+): aldh1b1.L, aldh16a1.L, aldh3a2.S, aldh2.L, aldh3a2.L, aldh16a1.S; aldehyde dehydrogenase (NAD(P)+): aldh3b2.L (108711844), aldh3b1.L (447062); aldehyde dehydrogenase family 9 member A1: aldh9a1.S; aldehyde dehydrogenase family 7 member A1: aldh7a1.S, aldh7a1.L.
dTDP-glucose <=> dTDP-4-oxo-6-deoxy-D-glucose. dTDP-glucose <=> dTDP-4-oxo-6-deoxy-D-glucose + H2O (R06513, EC 4.2.1.46). Catalysed by dTDP-glucose 4,6-dehydratase: tgds.S (495137).
N-Acetyl-alpha-D-galactosamine 1-phosphate <=> UDP-N-acetyl-D-galactosamine. UTP + N-Acetyl-alpha-D-galactosamine 1-phosphate <=> Diphosphate + UDP-N-acetyl-D-galactosamine (R10183, EC 2.7.7.83). Catalysed by UDP-N-acetylglucosamine/UDP-N-acetylgalactosamine diphosphorylase: uap1.L, uap1.S, uap1l1.L.
Glycerone <=> Glycerone phosphate. ATP + Glycerone <=> ADP + Glycerone phosphate (R01011, EC 2.7.1.29). Catalysed by triose/dihydroxyacetone kinase / FAD-AMP lyase (cyclizing): tkfc.S (108715194).
(S)-Malate <=> Pyruvate + CO2. (S)-Malate + NADP+ <=> Pyruvate + CO2 + NADPH + H+ (R00216, EC 1.1.1.40). Catalysed by malate dehydrogenase (oxaloacetate-decarboxylating)(NADP+): me1.L (108716894), me3.L (495390).
Sulfate <=> Adenylyl sulfate. ATP + Sulfate <=> Diphosphate + Adenylyl sulfate (R00529, EC 2.7.7.4). Catalysed by 3'-phosphoadenosine 5'-phosphosulfate synthase: papss2.L (108695716), papss2.S (398910), papss1.L (735160).
Adenylyl sulfate <=> 3'-Phosphoadenylyl sulfate. ATP + Adenylyl sulfate <=> ADP + 3'-Phosphoadenylyl sulfate (R00509, EC 2.7.1.25). Catalysed by 3'-phosphoadenosine 5'-phosphosulfate synthase: papss2.L, papss2.S, papss1.L.
2,5-Dioxopentanoate <=> 2-Oxoglutarate. 2,5-Dioxopentanoate + NADP+ + H2O <=> 2-Oxoglutarate + NADPH + H+ (R00264, EC 1.2.1.3). Catalysed by aldehyde dehydrogenase (NAD+): aldh1b1.L, aldh16a1.L, aldh3a2.S, aldh2.L, aldh3a2.L, aldh16a1.S.
Phenylpyruvate <=> L-Phenylalanine. L-Phenylalanine + 2-Oxoglutarate <=> Phenylpyruvate + L-Glutamate (R00694, EC 2.6.1.1, 2.6.1.5). Catalysed by tyrosine aminotransferase: tat.L, tat.S; aspartate aminotransferase, cytoplasmic: 108697935, got1.S; aspartate aminotransferase, mitochondrial: got2.S, got2.L.
alpha-D-Glucose 6-phosphate <=> D-Glucose 1-phosphate. D-Glucose 1-phosphate <=> alpha-D-Glucose 6-phosphate (R00959, EC 5.4.2.2). Catalysed by phosphoglucomutase: pgm1.L, pgm1.S; phosphoglucomutase / phosphopentomutase: pgm2l1.L (446420).
L-Glutamate 5-semialdehyde <=> L-Glutamate. L-Glutamate 5-semialdehyde + NADP+ + H2O <=> L-Glutamate + NADPH + H+ (R13148, EC 1.2.1.88). Catalysed by 1-pyrroline-5-carboxylate dehydrogenase: aldh4a1.L (100036784).
D-Mannose 6-phosphate <=> 3-Deoxy-D-glycero-D-galacto-non-2-ulopyranosonate 9-phosphate. Phosphoenolpyruvate + D-Mannose 6-phosphate + H2O <=> 3-Deoxy-D-glycero-D-galacto-non-2-ulopyranosonate 9-phosphate + Orthophosphate (R11439, EC 2.5.1.132). Catalysed by sialic acid synthase: nans.S, nans.L.
3-Deoxy-D-glycero-D-galacto-non-2-ulopyranosonate <=> CMP-3-deoxy-D-glycero-D-galacto-non-2-ulopyranosonate. CTP + 3-Deoxy-D-glycero-D-galacto-non-2-ulopyranosonate <=> Diphosphate + CMP-3-deoxy-D-glycero-D-galacto-non-2-ulopyranosonate (R11441, EC 2.7.7.92). Catalysed by N-acylneuraminate/3-deoxy-D-glycero-D-galacto-nononate cytidylyltransferase: cmas.L.
UDP-glucuronate <=> UDP-D-xylose. UDP-glucuronate <=> UDP-D-xylose + CO2 (R01384, EC 4.1.1.35). Catalysed by UDP-glucuronate decarboxylase: uxs1.L (108708395), uxs1.S (108709697).
N-Acetyl-D-glucosamine <=> N-Acetyl-D-glucosamine 6-phosphate. ATP + N-Acetyl-D-glucosamine <=> ADP + N-Acetyl-D-glucosamine 6-phosphate (R01201, EC 2.7.1.59). Catalysed by N-acetylglucosamine kinase: nagk.L (100190770).
L-Ornithine <=> Putrescine. L-Ornithine <=> Putrescine + CO2 (R00670, EC 4.1.1.17). Catalysed by ornithine decarboxylase: 108705015, 108707513, odc1.S (108718243), azin2.S (379379), odc1.L (379859).
Lactosylceramide <=> Globotriaosylceramide. UDP-D-galactose + Lactosylceramide <=> UDP + Globotriaosylceramide (R05960, EC 2.4.1.228). Catalysed by lactosylceramide 4-alpha-galactosyltransferase: a4galt.L (108710180).
Lc3Cer <=> Paragloboside. UDP-D-galactose + Lc3Cer <=> UDP + Paragloboside (R05977, EC 2.4.1.275, 2.4.1.-). Catalysed by beta-1,4-galactosyltransferase 1: b4galt1l.S, b4galt1.S, b4galt1.2.S, b4galt1.L, b4galt1.2.L, 108712940, b4galt1l.L; beta-1,4-galactosyltransferase 2: b4galt2.S, b4galt2.L; beta-1,4-galactosyltransferase 3: b4galt3l2.L, b4galt3l1.S, b4galt3.L, b4galt3.S, b4galt3l2.S, b4galt3l1.L; beta-1,4-galactosyltransferase 4: b4galt4.L (108707823), b4galt4.S (444709).
Hexadecanoic acid <=> Palmitoyl-CoA. ATP + Hexadecanoic acid + CoA <=> AMP + Palmitoyl-CoA + Diphosphate (R01280, EC 6.2.1.3). Catalysed by long-chain-fatty-acid---CoA ligase: acsl4.S (100174803), acsl5.L (108696002), acsl4.L (108698397), acsl6.L (108710919), acsl3.L (108717083), acsl3.S (108718152), acsl1.L (379352), acsl1.S (380135); long-chain-fatty-acid---CoA ligase: acsbg2.S (108706864), acsbg1.L (108711282), acsbg2.L (379181).
Ubiquinone + NADH + H+ => Ubiquinol + NAD+. Ubiquinone + NADH + H+ + 4 H+ <=> Ubiquinol + NAD+ + 4 H+ (R11945, EC 7.1.1.2). Catalysed by NADH-ubiquinone oxidoreductase chain 1: ND1 (2642086); NADH-ubiquinone oxidoreductase chain 2: ND2 (2642087); NADH-ubiquinone oxidoreductase chain 3: ND3 (2642085); NADH-ubiquinone oxidoreductase chain 4: ND4 (2642077); NADH-ubiquinone oxidoreductase chain 4L: ND4L (2642076); NADH-ubiquinone oxidoreductase chain 5: ND5 (2642078); NADH-ubiquinone oxidoreductase chain 6: ND6 (2642079); NADH dehydrogenase (ubiquinone) Fe-S protein 1: ndufs1.S (108703063), ndufs1.L (380000); NADH dehydrogenase (ubiquinone) Fe-S protein 2: ndufs2.L (108699611), ndufs2.S (734895); NADH dehydrogenase (ubiquinone) Fe-S protein 3: ndufs3.L (495365), ndufs3.S (496233); NADH dehydrogenase (ubiquinone) Fe-S protein 7: ndufs7.L (447095), ndufs7.S (496303); NADH dehydrogenase (ubiquinone) Fe-S protein 8: ndufs8.L (447154); NADH dehydrogenase (ubiquinone) flavoprotein 1: ndufv1.L (379907); NADH dehydrogenase (ubiquinone) flavoprotein 2: ndufv2.L (108719193).
Ubiquinone + Succinate <=> Ubiquinol + Fumarate (R13223, EC 1.3.5.1). Catalysed by succinate dehydrogenase (ubiquinone) flavoprotein subunit: sdha.S, sdha.L; succinate dehydrogenase (ubiquinone) iron-sulfur subunit: sdhb.L, sdhb.S.
D-Ribose 5-phosphate <=> 5-Phospho-alpha-D-ribose 1-diphosphate. ATP + D-Ribose 5-phosphate <=> AMP + 5-Phospho-alpha-D-ribose 1-diphosphate (R01049, EC 2.7.6.1). Catalysed by ribose-phosphate pyrophosphokinase: prps2.S (108709681), prps2.L (380347), prps1.L (399237).
(Glc)3 (GlcNAc)2 (Man)9 (PP-Dol)1 + Protein asparagine <=> Dolichyl diphosphate + (Glc)3 (GlcNAc)2 (Man)9 (Asn)1. Protein asparagine + G00008 <=> Dolichyl diphosphate + G00009 (R05976, EC 2.4.99.18). Catalysed by dolichyl-diphosphooligosaccharide---protein glycosyltransferase subunit 4: ost4.S (121394345), ost4.L (398283); dolichyl-diphosphooligosaccharide---protein glycosyltransferase: stt3b.S (100380973), stt3b.L (108718938), stt3a.L (399234), stt3a.S (779022); dolichyl-diphosphooligosaccharide---protein glycosyltransferase subunit 1 (ribophorin I): rpn1.L (398514), rpn1.S (398521); dolichyl-diphosphooligosaccharide---protein glycosyltransferase subunit 2 (ribophorin II): rpn2.L (108704603), rpn2.S (379348); dolichyl-diphosphooligosaccharide---protein glycosyltransferase subunit DAD1/OST2: dad1.L (108714902), dad1.S (397721); dolichyl-diphosphooligosaccharide---protein glycosyltransferase subunit DDOST/WBP1: ddost.L (108696873), ddost.S (444283).
